Pathway: 2-Oxocarboxylic acid metabolism - Agrobacterium tumefaciens H13-3
KEGG pathway agr01210
Organism: Agrobacterium tumefaciens H13-3 (Prokaryotes > Bacteria > Alphaproteobacteria > Agrobacterium)
Projected from a reference pathway through KEGG orthologs, so not all of it need apply to this organism.
Class: Pathway map

2-Oxocarboxylic acids, also called 2-oxo acids and alpha-keto acids, are the most elementary set of metabolites that includes pyruvate (2-oxopropanoate), 2-oxobutanoate, oxaloacetate (2-oxosuccinate) and 2-oxoglutarate. This diagram illustrates the architecture of chain extension and modification reaction modules for 2-oxocarboxylic acids. The chain extension module RM001 is a tricarboxylic pathway where acetyl-CoA derived carbon is used to extend the chain length by one. The chain modification modules RM002 (including RM032) and RM033, together with a reductive amination step (RC00006 or RC00036), generate basic and branched-chain amino acids, respectively. The modification module RM030 is used in the biosynthesis of glucosinolates, a class of plant secondary metabolites, for conversion to oxime followed by addition of thio-glucose moiety. Furthermore, the chain extension from 2-oxoadipate to 2-oxosuberate is followed by coenzyme B biosynthesis in methonogenic archaea.

## Valine/isoleucine biosynthesis, pyruvate => valine / 2-oxobutanoate => isoleucine (module M00019, complete in this genome)
(1) Pyruvate => (S)-2-Acetolactate. (S)-2-Acetolactate + CO2 <=> 2 Pyruvate (R00226, EC 2.2.1.6). Catalysed by acetolactate synthase I/II/III large subunit: ilvI (AGROH133_07296), ilvG (AGROH133_07491), AGROH133_14698; acetolactate synthase I/III small subunit: ilvH (AGROH133_07295).
(2) (S)-2-Acetolactate <=> 3-Hydroxy-3-methyl-2-oxobutanoic acid (R05071, EC 1.1.1.86). Catalysed by ketol-acid reductoisomerase: ilvC (AGROH133_07255).
(3) 3-Hydroxy-3-methyl-2-oxobutanoic acid => (R)-2,3-Dihydroxy-3-methylbutanoate. (R)-2,3-Dihydroxy-3-methylbutanoate + NADP+ <=> 3-Hydroxy-3-methyl-2-oxobutanoic acid + NADPH + H+ (R04440, EC 1.1.1.86). Catalysed by ketol-acid reductoisomerase: ilvC.
  Alternative to steps 2-3: (S)-2-Acetolactate => (R)-2,3-Dihydroxy-3-methylbutanoate. (R)-2,3-Dihydroxy-3-methylbutanoate + NADP+ <=> (S)-2-Acetolactate + NADPH + H+ (R04439, EC 1.1.1.86). Catalysed by ketol-acid reductoisomerase: ilvC.
(4) (R)-2,3-Dihydroxy-3-methylbutanoate => 3-Methyl-2-oxobutanoic acid. (R)-2,3-Dihydroxy-3-methylbutanoate <=> 3-Methyl-2-oxobutanoic acid + H2O (R04441, EC 4.2.1.9). Catalysed by dihydroxy-acid dehydratase: ilvD (AGROH133_07098).
(5) 3-Methyl-2-oxobutanoic acid <=> L-Valine. L-Valine + 2-Oxoglutarate <=> 3-Methyl-2-oxobutanoic acid + L-Glutamate (R01214, EC 2.6.1.42). Catalysed by branched-chain amino acid aminotransferase: ilvE (AGROH133_04626).
(6) New starting compound: 2-Oxobutanoate => (S)-2-Aceto-2-hydroxybutanoate. Pyruvate + 2-Oxobutanoate <=> (S)-2-Aceto-2-hydroxybutanoate + CO2 (R08648, EC 2.2.1.6). Catalysed by acetolactate synthase I/II/III large subunit: ilvI, ilvG, AGROH133_14698; acetolactate synthase I/III small subunit: ilvH.
(7) (S)-2-Aceto-2-hydroxybutanoate <=> (R)-3-Hydroxy-3-methyl-2-oxopentanoate (R05069, EC 1.1.1.86). Catalysed by ketol-acid reductoisomerase: ilvC.
(8) (R)-3-Hydroxy-3-methyl-2-oxopentanoate => (R)-2,3-Dihydroxy-3-methylpentanoate. (R)-2,3-Dihydroxy-3-methylpentanoate + NADP+ <=> (R)-3-Hydroxy-3-methyl-2-oxopentanoate + NADPH + H+ (R05068, EC 1.1.1.86). Catalysed by ketol-acid reductoisomerase: ilvC.
(9) (R)-2,3-Dihydroxy-3-methylpentanoate => (S)-3-Methyl-2-oxopentanoic acid. (R)-2,3-Dihydroxy-3-methylpentanoate <=> (S)-3-Methyl-2-oxopentanoic acid + H2O (R05070, EC 4.2.1.9). Catalysed by dihydroxy-acid dehydratase: ilvD.
(10) (S)-3-Methyl-2-oxopentanoic acid <=> L-Isoleucine. L-Isoleucine + 2-Oxoglutarate <=> (S)-3-Methyl-2-oxopentanoic acid + L-Glutamate (R02199, EC 2.6.1.42). Catalysed by branched-chain amino acid aminotransferase: ilvE.

## Citrate cycle, first carbon oxidation, oxaloacetate => 2-oxoglutarate (module M00010, complete in this genome)
(1) Oxaloacetate + Acetyl-CoA => Citrate. Citrate + CoA <=> Acetyl-CoA + H2O + Oxaloacetate (R00351, EC 2.3.3.1). Catalysed by citrate synthase: gltA (AGROH133_05897).
(2) Citrate => Isocitrate. Citrate <=> cis-Aconitate + H2O (R01325, EC 4.2.1.3). Catalysed by aconitate hydratase 2 / 2-methylisocitrate dehydratase: AGROH133_13318; aconitate hydratase A / 2-methylisocitrate dehydratase: acnA (AGROH133_08975). Then: Isocitrate <=> cis-Aconitate + H2O (R01900, EC 4.2.1.3). Catalysed by aconitate hydratase 2 / 2-methylisocitrate dehydratase: AGROH133_13318; aconitate hydratase A / 2-methylisocitrate dehydratase: acnA. Alternatively: Citrate <=> Isocitrate (R01324, EC 4.2.1.3). Catalysed by aconitate hydratase 2 / 2-methylisocitrate dehydratase: AGROH133_13318; aconitate hydratase A / 2-methylisocitrate dehydratase: acnA.
(3) Isocitrate => 2-Oxoglutarate. Isocitrate + NADP+ <=> Oxalosuccinate + NADPH + H+ (R01899, EC 1.1.1.42). Catalysed by isocitrate dehydrogenase: icdA (AGROH133_07012). Then: Oxalosuccinate <=> 2-Oxoglutarate + CO2 (R00268, EC 1.1.1.42). Catalysed by isocitrate dehydrogenase: icdA. Alternatively: Isocitrate + NADP+ <=> 2-Oxoglutarate + CO2 + NADPH + H+ (R00267, EC 1.1.1.42). Catalysed by isocitrate dehydrogenase: icdA.

## Ornithine biosynthesis, glutamate => ornithine (module M00028, complete in this genome)
(1) L-Glutamate => N-Acetyl-L-glutamate. Acetyl-CoA + L-Glutamate <=> CoA + N-Acetyl-L-glutamate (R00259, EC 2.3.1.1). Catalysed by glutamate N-acetyltransferase / amino-acid N-acetyltransferase: AGROH133_11695.
(2) N-Acetyl-L-glutamate => N-Acetyl-L-glutamate 5-phosphate. ATP + N-Acetyl-L-glutamate <=> ADP + N-Acetyl-L-glutamate 5-phosphate (R02649, EC 2.7.2.8). Catalysed by acetylglutamate kinase: argB (AGROH133_03596).
(3) N-Acetyl-L-glutamate 5-phosphate => N-Acetyl-L-glutamate 5-semialdehyde. N-Acetyl-L-glutamate 5-semialdehyde + Orthophosphate + NADP+ <=> N-Acetyl-L-glutamate 5-phosphate + NADPH + H+ (R03443, EC 1.2.1.38). Catalysed by N-acetyl-gamma-glutamyl-phosphate reductase: argC (AGROH133_05579).
(4) N-Acetyl-L-glutamate 5-semialdehyde => N-Acetylornithine. N-Acetylornithine + 2-Oxoglutarate <=> N-Acetyl-L-glutamate 5-semialdehyde + L-Glutamate (R02283, EC 2.6.1.11). Catalysed by acetylornithine/N-succinyldiaminopimelate aminotransferase: argD (AGROH133_03709).
(5) N-Acetylornithine => L-Ornithine. N-Acetylornithine + H2O <=> Acetate + L-Ornithine (R00669, EC 3.5.1.16). Catalysed by acetylornithine deacetylase: AGROH133_11454. Alternatively: N-Acetylornithine + L-Glutamate <=> L-Ornithine + N-Acetyl-L-glutamate (R02282, EC 2.3.1.35). Catalysed by glutamate N-acetyltransferase / amino-acid N-acetyltransferase: AGROH133_11695.

## Leucine biosynthesis, 2-oxoisovalerate => 2-oxoisocaproate (module M00432, complete in this genome)
(1) 3-Methyl-2-oxobutanoic acid + Acetyl-CoA => alpha-Isopropylmalate. alpha-Isopropylmalate + CoA <=> Acetyl-CoA + 3-Methyl-2-oxobutanoic acid + H2O (R01213, EC 2.3.3.13). Catalysed by 2-isopropylmalate synthase: leuA (AGROH133_07856).
(2) alpha-Isopropylmalate => (2R,3S)-3-Isopropylmalate. alpha-Isopropylmalate <=> 2-Isopropylmaleate + H2O (R03968, EC 4.2.1.33). Catalysed by 3-isopropylmalate/(R)-2-methylmalate dehydratase large subunit: leuC (AGROH133_09059); 3-isopropylmalate/(R)-2-methylmalate dehydratase small subunit: leuD (AGROH133_09241). Then: (2R,3S)-3-Isopropylmalate <=> 2-Isopropylmaleate + H2O (R04001, EC 4.2.1.33). Catalysed by 3-isopropylmalate/(R)-2-methylmalate dehydratase large subunit: leuC; 3-isopropylmalate/(R)-2-methylmalate dehydratase small subunit: leuD.
(3) (2R,3S)-3-Isopropylmalate => 4-Methyl-2-oxopentanoate. (2R,3S)-3-Isopropylmalate + NAD+ <=> (2S)-2-Isopropyl-3-oxosuccinate + NADH + H+ (R04426, EC 1.1.1.85). Catalysed by 3-isopropylmalate dehydrogenase: leuB (AGROH133_09242). Then: 4-Methyl-2-oxopentanoate + CO2 <=> (2S)-2-Isopropyl-3-oxosuccinate (R01652). Non-enzymatic.

## Isoleucine biosynthesis, pyruvate => 2-oxobutanoate (module M00535, partly present)
(1) Pyruvate => (R)-2-Methylmalate. Reaction R07399. No gene is listed for this step.
(2) (R)-2-Methylmalate => 2-Methylmaleate. (R)-2-Methylmalate <=> 2-Methylmaleate + H2O (R03896, EC 4.2.1.35). Catalysed by 3-isopropylmalate/(R)-2-methylmalate dehydratase large subunit: leuC; 3-isopropylmalate/(R)-2-methylmalate dehydratase small subunit: leuD.
(3) 2-Methylmaleate => D-erythro-3-Methylmalate. 2-Methylmaleate + H2O <=> D-erythro-3-Methylmalate (R03898, EC 4.2.1.35). Catalysed by 3-isopropylmalate/(R)-2-methylmalate dehydratase large subunit: leuC; 3-isopropylmalate/(R)-2-methylmalate dehydratase small subunit: leuD.
(4) D-erythro-3-Methylmalate => 2-Oxobutanoate. 2-Oxobutanoate + CO2 + NADH + H+ <=> D-erythro-3-Methylmalate + NAD+ (R00994, EC 1.1.1.85). Catalysed by 3-isopropylmalate dehydrogenase: leuB.

## Further reactions
  L-Aspartate => 4-Phospho-L-aspartate. ATP + L-Aspartate <=> ADP + 4-Phospho-L-aspartate (R00480, EC 2.7.2.4). Catalysed by aspartate kinase: AGROH133_13058.
  4-Phospho-L-aspartate => L-Aspartate 4-semialdehyde. L-Aspartate 4-semialdehyde + Orthophosphate + NADP+ <=> 4-Phospho-L-aspartate + NADPH + H+ (R02291, EC 1.2.1.11). Catalysed by aspartate-semialdehyde dehydrogenase: asd (AGROH133_08464).
  Links 2-Oxoglutarate + L-Phenylalanine and L-Glutamate + Phenylpyruvate. L-Phenylalanine + 2-Oxoglutarate <=> Phenylpyruvate + L-Glutamate (R00694, EC 2.6.1.1). Catalysed by aspartate aminotransferase: aatA (AGROH133_07677), AGROH133_12512.
  Links 2-Oxoglutarate + L-Tyrosine and L-Glutamate + 3-(4-Hydroxyphenyl)pyruvate. L-Tyrosine + 2-Oxoglutarate <=> 3-(4-Hydroxyphenyl)pyruvate + L-Glutamate (R00734, EC 2.6.1.1). Catalysed by aspartate aminotransferase: aatA, AGROH133_12512.
  2-Oxoglutarate => Succinyl-CoA. 2-Oxoglutarate + CoA + NAD+ <=> Succinyl-CoA + CO2 + NADH + H+ (R08549, EC 1.2.1.105). Catalysed by 2-oxoglutarate dehydrogenase E1 component: sucA (AGROH133_08852); dihydrolipoyl dehydrogenase: lpdA (AGROH133_05924), lpdA (AGROH133_08839); 2-oxoglutarate dehydrogenase E2 component (dihydrolipoamide succinyltransferase): sucB (AGROH133_08851).
  2-Oxoadipate => Glutaryl-CoA. 2-Oxoadipate + CoA + NAD+ <=> Glutaryl-CoA + CO2 + NADH + H+ (R01933, EC 1.2.1.-). Catalysed by dihydrolipoyl dehydrogenase: lpdA; 2-oxoglutarate dehydrogenase E2 component (dihydrolipoamide succinyltransferase): sucB.
  Pyruvate => Acetyl-CoA. Pyruvate + CoA + NAD+ <=> Acetyl-CoA + CO2 + NADH + H+ (R00209, EC 1.2.1.104). Catalysed by pyruvate dehydrogenase E1 component subunit alpha: pdhA (AGROH133_05920); pyruvate dehydrogenase E1 component subunit beta: pdhB (AGROH133_05921); dihydrolipoyl dehydrogenase: lpdA; pyruvate dehydrogenase E2 component (dihydrolipoyllysine-residue acetyltransferase): aceF (AGROH133_05922).
  3-Methyl-2-oxobutanoic acid => 2-Methylpropanoyl-CoA. 3-Methyl-2-oxobutanoic acid + CoA + NAD+ <=> 2-Methylpropanoyl-CoA + CO2 + NADH + H+ (R01210, EC 1.2.1.25). Catalysed by 2-oxoisovalerate dehydrogenase E1 component subunit alpha: AGROH133_11609; 2-oxoisovalerate dehydrogenase E1 component subunit beta: AGROH133_11608; dihydrolipoyl dehydrogenase: lpdA; 2-oxoisovalerate dehydrogenase E2 component (dihydrolipoyl transacylase): AGROH133_11607.
  2-Oxobutanoate <=> (S)-2-Aminobutanoate. (S)-2-Aminobutanoate + 2-Oxoglutarate <=> 2-Oxobutanoate + L-Glutamate (R10991, EC 2.6.1.42). Catalysed by branched-chain amino acid aminotransferase: ilvE.
  (S)-3-Methyl-2-oxopentanoic acid => (S)-2-Methylbutanoyl-CoA. (S)-3-Methyl-2-oxopentanoic acid + CoA + NAD+ <=> (S)-2-Methylbutanoyl-CoA + CO2 + NADH + H+ (R03171, EC 1.2.1.25). Catalysed by 2-oxoisovalerate dehydrogenase E1 component subunit alpha: AGROH133_11609; 2-oxoisovalerate dehydrogenase E1 component subunit beta: AGROH133_11608; dihydrolipoyl dehydrogenase: lpdA; 2-oxoisovalerate dehydrogenase E2 component (dihydrolipoyl transacylase): AGROH133_11607.
  Oxaloacetate <=> L-Aspartate. L-Aspartate + 2-Oxoglutarate <=> Oxaloacetate + L-Glutamate (R00355, EC 2.6.1.1). Catalysed by aspartate aminotransferase: aatA, AGROH133_12512.
  alpha-Isopropylmalate => (2R,3S)-3-Isopropylmalate. (2R,3S)-3-Isopropylmalate <=> alpha-Isopropylmalate (R10170, EC 4.2.1.33). Catalysed by 3-isopropylmalate/(R)-2-methylmalate dehydratase large subunit: leuC; 3-isopropylmalate/(R)-2-methylmalate dehydratase small subunit: leuD.
  (2R,3S)-3-Isopropylmalate => 4-Methyl-2-oxopentanoate. (2R,3S)-3-Isopropylmalate + NAD+ <=> 4-Methyl-2-oxopentanoate + CO2 + NADH + H+ (R10052, EC 1.1.1.85). Catalysed by 3-isopropylmalate dehydrogenase: leuB.
  4-Methyl-2-oxopentanoate <=> L-Leucine. L-Leucine + 2-Oxoglutarate <=> 4-Methyl-2-oxopentanoate + L-Glutamate (R01090, EC 2.6.1.42). Catalysed by branched-chain amino acid aminotransferase: ilvE.
  4-Methyl-2-oxopentanoate => 3-Methylbutanoyl-CoA. 4-Methyl-2-oxopentanoate + CoA + NAD+ <=> 3-Methylbutanoyl-CoA + CO2 + NADH + H+ (R01651, EC 1.2.1.25). Catalysed by 2-oxoisovalerate dehydrogenase E1 component subunit alpha: AGROH133_11609; 2-oxoisovalerate dehydrogenase E1 component subunit beta: AGROH133_11608; dihydrolipoyl dehydrogenase: lpdA; 2-oxoisovalerate dehydrogenase E2 component (dihydrolipoyl transacylase): AGROH133_11607.
  2-(2'-Methylthio)ethylmalic acid <=> 3-(2'-Methylthio)ethylmalic acid (R08620, EC 4.2.1.170). Catalysed by 3-isopropylmalate/(R)-2-methylmalate dehydratase large subunit: leuC.
  Links 2-Oxo-5-methylthiopentanoic acid and Homomethionine. 2-Oxo-5-methylthiopentanoic acid + L-Amino acid <=> Homomethionine + 2-Oxo acid (R08622, EC 2.6.1.-). Catalysed by branched-chain amino acid aminotransferase: ilvE.
  2-(3'-Methylthio)propylmalic acid <=> 3-(3'-Methylthio)propylmalic acid (R08624, EC 4.2.1.170). Catalysed by 3-isopropylmalate/(R)-2-methylmalate dehydratase large subunit: leuC.
  Links 2-Oxo-6-methylthiohexanoic acid and Dihomomethionine. 2-Oxo-6-methylthiohexanoic acid + L-Amino acid <=> Dihomomethionine + 2-Oxo acid (R08626, EC 2.6.1.-). Catalysed by branched-chain amino acid aminotransferase: ilvE.
  2-(4'-Methylthio)butylmalic acid <=> 3-(4'-Methylthio)butylmalic acid (R08628, EC 4.2.1.170). Catalysed by 3-isopropylmalate/(R)-2-methylmalate dehydratase large subunit: leuC.
  2-(5'-Methylthio)pentylmalic acid <=> 3-(5'-Methylthio)pentylmalic acid (R08634, EC 4.2.1.170). Catalysed by 3-isopropylmalate/(R)-2-methylmalate dehydratase large subunit: leuC.
  2-(6'-Methylthio)hexylmalic acid <=> 3-(6'-Methylthio)hexylmalic acid (R08641, EC 4.2.1.170). Catalysed by 3-isopropylmalate/(R)-2-methylmalate dehydratase large subunit: leuC.
  2-(7'-Methylthio)heptylmalic acid <=> 3-(7'-Methylthio)heptylmalic acid (R08645, EC 4.2.1.170). Catalysed by 3-isopropylmalate/(R)-2-methylmalate dehydratase large subunit: leuC.

## Modules complete in this genome
  Valine/isoleucine biosynthesis, pyruvate => valine / 2-oxobutanoate => isoleucine (M00019)
  Ornithine biosynthesis, glutamate => ornithine (M00028)
  Citrate cycle, first carbon oxidation, oxaloacetate => 2-oxoglutarate (M00010)
  Citrate cycle, second carbon oxidation, 2-oxoglutarate => oxaloacetate (M00011)
  Leucine biosynthesis, 2-oxoisovalerate => 2-oxoisocaproate (M00432)
  Pyruvate oxidation, pyruvate => acetyl-CoA (M00307)
